One subsystem of AGORA2 Escherichia coli RN587 1, a genome-scale metabolic model of Escherichia coli RN587 1, version 2.01: 3 reactions and 1 gene.

1. a-galactosidase (melibiose), EC 3.2.1.22
   H2O + Melibiose -> D-Galactose + D-glucose  (cytosol)
   Genes: ECRN5871_RS15115

2. a-galactosidase (stachyose), EC 3.2.1.22
   H2O + Stachyose <-> D-Galactose + Raffinose  (cytosol)
   Genes: ECRN5871_RS15115

3. Raffinose galactohydrolase, EC 3.2.1.22
   H2O + Raffinose -> D-Galactose + Sucrose  (cytosol)
   Genes: ECRN5871_RS15115

Subsystem: Plant polysaccharide degradation